Vitamin A metabolism in Streptococcus agalactiae MRI Z1 201
Subsystem of AGORA2 Streptococcus agalactiae MRI Z1 201, a genome-scale metabolic model of Streptococcus agalactiae MRI Z1 201, version 2.01. It holds 4 reactions and 6 genes.

reaction | equation | compartment | EC | gene rule | PMID
Retinol Dehydrogenase (All-Trans) | NAD+ + All-trans-Retinol ⇌ H+ + NADH + All-trans-Retinal | cytosol | 1.1.1.1, 1.1.1.105 | QOR44_RS07990 [WP_001200719.1] or SAG0114_RS0103875 or SAG0114_RS0103880 | -
Retinol Isomerase (11-Cis) | All-trans-Retinol ⇌ 11-cis-retinol | cytosol | 5.2.1.7 | tpiA [WP_000087883.1] | -
Long-Chain-Alcohol O-Fatty-Acyltransferase | Palmitoyl-CoA (n-C16:0CoA) + 11-cis-retinol ⇌ 11-Cis-Retinyl-Palmitate + CoA | cytosol | 2.3.1.75, 2.3.1.76, 2.3.1.135 | WP_032463764.1 or SAG0114_RS0102755 | -
Acyl-CoA:retinol O-acyltransferase | Acyl coenzyme A + All-trans-Retinol ⇌ Retinyl Ester + CoA + H+ | cytosol | - | SAG0114_RS0102755 or WP_032463764.1 | -